Exchange/demand reaction in Lactobacillus jensenii 1153
Subsystem of AGORA 1.03 Lactobacillus jensenii 1153, a genome-scale metabolic model of Lactobacillus jensenii 1153. It holds 132 reactions and 102 genes.

reaction | equation | compartment | EC | gene rule | PMID
DM_atp_c_: Demand for ATP, Cytosolic | ATP + H2O => ADP + H+ + phosphate | cytosol | - | - | -
dreplication: DNA replication | => DNA replication | cytosol | - | (g.1482.peg.302 or g.1482.peg.1011) and g.1482.peg.1035 and g.1482.peg.139 and g.1482.peg.1495 and (g.1482.peg.707 or g.1482.peg.1022) and g.1482.peg.1093 and g.1482.peg.1375 and g.1482.peg.871 and g.1482.peg.623 and g.1482.peg.160 and g.1482.peg.1038 and unknown gene and g.1482.peg.1525 and (g.1482.peg.1419 or g.1482.peg.1237) and g.1482.peg.1264 and unknown gene and g.1482.peg.1472 and g.1482.peg.1154 and g.1482.peg.1067 and g.1482.peg.962 and g.1482.peg.989 and g.1482.peg.719 and g.1482.peg.682 | -
pbiosynthesis: Protein biosynthesis | => Protein biosynthesis | cytosol | - | g.1482.peg.995 and g.1482.peg.611 and unknown gene and g.1482.peg.475 and g.1482.peg.1109 and unknown genes and g.1482.peg.839 and g.1482.peg.320 and unknown genes and g.1482.peg.1542 and unknown gene and g.1482.peg.468 and g.1482.peg.1252 and g.1482.peg.45 and g.1482.peg.1025 and g.1482.peg.30 and g.1482.peg.696 and g.1482.peg.325 and unknown genes and g.1482.peg.1475 and g.1482.peg.412 and g.1482.peg.1436 and g.1482.peg.298 and unknown gene and g.1482.peg.260 and g.1482.peg.348 and unknown gene and g.1482.peg.1447 and g.1482.peg.1139 and g.1482.peg.176 and g.1482.peg.921 and g.1482.peg.104 and g.1482.peg.1459 and g.1482.peg.689 and unknown gene and g.1482.peg.210 and g.1482.peg.1151 and unknown gene and g.1482.peg.562 and g.1482.peg.190 and g.1482.peg.308 and unknown gene and g.1482.peg.454 and (g.1482.peg.1456 or g.1482.peg.330 or g.1482.peg.723) and g.1482.peg.31 and g.1482.peg.515 and g.1482.peg.421 and g.1482.peg.194 and g.1482.peg.103 and g.1482.peg.66 and g.1482.peg.5 and g.1482.peg.1155 and g.1482.peg.52 and unknown gene and g.1482.peg.245 and g.1482.peg.538 and g.1482.peg.1032 and g.1482.peg.589 and g.1482.peg.973 and g.1482.peg.855 and g.1482.peg.583 and g.1482.peg.313 and g.1482.peg.1424 and g.1482.peg.528 and g.1482.peg.1407 and g.1482.peg.593 and g.1482.peg.1568 and g.1482.peg.563 and g.1482.peg.678 and g.1482.peg.842 and g.1482.peg.448 and g.1482.peg.218 and g.1482.peg.1284 and g.1482.peg.711 | -
rtranscription: RNA transcription | => RNA transcription | cytosol | - | g.1482.peg.565 and g.1482.peg.1349 and g.1482.peg.149 and g.1482.peg.672 and unknown gene and g.1482.peg.539 and g.1482.peg.1383 and g.1482.peg.1306 and g.1482.peg.1047 and g.1482.peg.569 and (g.1482.peg.114 or g.1482.peg.361) and g.1482.peg.98 and g.1482.peg.384 | -
Boundary reactions, cytosol, leaves the system: 5-Methylthio-D-ribose; Hydroquinone; L-homocysteine.
Boundary reactions, cytosol, both ways: 4,5-dihydroxy-2,3-pentanedione; Produced biomass; Peptidoglycan polymer (n-1 subunits).
Boundary reactions, extracellular space, both ways: meso-2,6-Diaminoheptanedioate; 2-Demethylmenaquinone 8; 3-methyl-2-oxopentanoate; 4-hydroxybenzoate; acetate; acetaldehyde; N-acetyl-D-glucosamine; D-alanine; L-alanine; L-alanyl-L-aspartate; L-alanyl-L-glutamine; L-alanyl-L-glutamate; L-alanylglycine; L-alanyl-L-histidine; L-alanyl-L-leucine; L-alanyl-L-threonine; AMP; L-arabinose; Arbutin; L-argininium(1+); L-asparagine; L-aspartate(1-); calcium(2+); Cadmium; cellobiose; L-cysteinylglycine; Chloride; carbon dioxide; Co2+; Cu2+; L-cysteine; Deoxycytidine; Dextrin; 2-deoxy-D-ribose; ethanol; Fe2+; Fe3+; Folate; D-Fructose; D-Galactose; galactitol; D-Glucosamine; glycolaldehyde; D-glucose; D-gluconate; L-glutamine; L-glutamate(1-); Glycine; Glycyl-L-asparagine; Glycyl-L-aspartate; Glycerol; Glycerol 3-phosphate; Gly-Cys; Glycyl-L-glutamine; Glycyl-L-glutamate; Glycylleucine; Glycyl-L-methionine; Glycylphenylalanine; Glycylproline; Glycyl-L-tyrosine; Guanine; proton; Water; Hg2+; L-histidine; Hypoxanthine; L-isoleucine; potassium; (R)-lactate; (S)-lactate; Lactose; L-leucine; L-lysinium(1+); Maltose; Maltohexaose; maltotriose; D-Mannose; D-Methionine; L-methionine; L-methionyl-L-alanine; L-methionine-R-sulfoxide; L-Methionine Sulfoxide; magnesium; Mn2+; D-Mannitol; Menaquinone 8; Sodium; Nicotinate; Ammonium; O2; octadecanoate (n-C18:0); Ornithine; Lead; L-phenylalanine; Protoheme; hydrogenphosphate; (R)-Pantothenate; propionate; Diphosphate; L-proline; Putrescine; Ubiquinone-8; D-ribose; Riboflavin; Salicin; D-glucitol; D-serine; L-serine; Siroheme; sulfate; Spermidine; Succinate; Sucrose; Thiamin; L-threonine; Trehalose; L-tryptophan; L-tyrosine; uracil; L-valine; Xanthine; Zinc.

Genes: g.1482.peg.302, g.1482.peg.1011, g.1482.peg.1035, g.1482.peg.139, g.1482.peg.1495, g.1482.peg.707, g.1482.peg.1022, g.1482.peg.1093, g.1482.peg.1375, g.1482.peg.871, g.1482.peg.623, g.1482.peg.160, g.1482.peg.1038, g.1482.peg.1525, g.1482.peg.1419, g.1482.peg.1237, g.1482.peg.1264, g.1482.peg.1472, g.1482.peg.1154, g.1482.peg.1067, g.1482.peg.962, g.1482.peg.989, g.1482.peg.719, g.1482.peg.682, g.1482.peg.995, g.1482.peg.611, g.1482.peg.475, g.1482.peg.1109, g.1482.peg.839, g.1482.peg.320, g.1482.peg.1542, g.1482.peg.468, g.1482.peg.1252, g.1482.peg.45, g.1482.peg.1025, g.1482.peg.30, g.1482.peg.696, g.1482.peg.325, g.1482.peg.1475, g.1482.peg.412, g.1482.peg.1436, g.1482.peg.298, g.1482.peg.260, g.1482.peg.348, g.1482.peg.1447, g.1482.peg.1139, g.1482.peg.176, g.1482.peg.921, g.1482.peg.104, g.1482.peg.1459, g.1482.peg.689, g.1482.peg.210, g.1482.peg.1151, g.1482.peg.562, g.1482.peg.190, g.1482.peg.308, g.1482.peg.454, g.1482.peg.1456, g.1482.peg.330, g.1482.peg.723, g.1482.peg.31, g.1482.peg.515, g.1482.peg.421, g.1482.peg.194, g.1482.peg.103, g.1482.peg.66, g.1482.peg.5, g.1482.peg.1155, g.1482.peg.52, g.1482.peg.245, g.1482.peg.538, g.1482.peg.1032, g.1482.peg.589, g.1482.peg.973, g.1482.peg.855, g.1482.peg.583, g.1482.peg.313, g.1482.peg.1424, g.1482.peg.528, g.1482.peg.1407, g.1482.peg.593, g.1482.peg.1568, g.1482.peg.563, g.1482.peg.678, g.1482.peg.842, g.1482.peg.448, g.1482.peg.218, g.1482.peg.1284, g.1482.peg.711, g.1482.peg.565, g.1482.peg.1349, g.1482.peg.149, g.1482.peg.672, g.1482.peg.539, g.1482.peg.1383, g.1482.peg.1306, g.1482.peg.1047, g.1482.peg.569, g.1482.peg.114, g.1482.peg.361, g.1482.peg.98, g.1482.peg.384